Ubiquinone and other terpenoid-quinone biosynthesis in Cetobacterium somerae ATCC BAA-474
Subsystem of 1319815.3 (emmamglass/ProbioticsAndWomensHealth), a genome-scale metabolic model of Cetobacterium somerae ATCC BAA-474. It holds 14 reactions and 16 genes.
The model file names no subsystems; reactions are grouped by the subsystem or pathway that their identifiers have in BiGG, VMH, KEGG or MetaCyc, so a group may be only a fragment of its pathway.
The model names genes by KEGG entries, such as camu:CA2015_1386. These are probably homologs, not this organism's own genes.

1. R05614 (rxn32357_c), EC 2.1.1.64
   2-Octaprenyl-3-methyl-5-hydroxy-6-methoxy-1,4-benzoquinone + S-Adenosyl-L-methionine <=> Ubiquinone-8 + S-Adenosyl-homocysteine + 3 H+  (cytosol)
   Genes: camu:CA2015_1386 or psab:PSAB_06520

2. S-Adenosyl-L-Methionine:3-(All-Trans-Octaprenyl)Benzene-1,2-Diol 2-O-Methyltransferase (rxn03395_c), EC 2.1.1.222
   2-Octaprenyl-6-hydroxyphenol + S-Adenosyl-L-methionine <=> 2-Octaprenyl-6-methoxyphenol + S-Adenosyl-homocysteine + H+  (cytosol)
   Genes: camu:CA2015_1386 or psab:PSAB_06520

3. S-Adenosyl-L-Methionine:3-Polyprenylcatechol 1-O-Methyltransferase; (rxn33220_c), EC 2.1.1.-, 2.1.1.222
   3-Polyprenylcatechol + S-Adenosyl-L-methionine <=> 2-Polyprenyl-6-methoxyphenol + S-Adenosyl-homocysteine + H+  (cytosol)
   Genes: camu:CA2015_1386 or psab:PSAB_06520

4. R08781 (rxn15785_c), EC 2.1.1.114, 2.1.1.64
   2-Polyprenyl-3-methyl-5-hydroxy-6-methoxy-1,4-benzoquinone + S-Adenosyl-L-methionine <=> Q + S-Adenosyl-homocysteine  (cytosol)
   Genes: camu:CA2015_1386 or psab:PSAB_06520

5. R08774 (rxn15783_c), EC 2.1.1.201
   2-Polyprenyl-6-methoxy-1,4-benzoquinone + S-Adenosyl-L-methionine <=> 2-Polyprenyl-3-methyl-6-methoxy-1,4-benzoquinone + S-Adenosyl-homocysteine + H+  (cytosol)
   Genes: crs:FQB35_03005 or meku:HUW50_26315 or mac:MA_1319 or marf:CJ739_572

6. S-Adenosyl-L-Methione:Demethylmenaquinone Methyltransferase (rxn06831_c), EC 2.1.1.163
   2dmmq7 + S-Adenosyl-L-methionine <=> mql7 + S-Adenosyl-homocysteine + H+  (cytosol)
   Genes: crs:FQB35_03005 or meku:HUW50_26315 or mac:MA_1319 or marf:CJ739_572

7. S-adenosyl-L-methione:demethylmenaquinol methyltransferase (rxn16584_c), EC 2.1.1.163
   Demethylmenaquinol + S-Adenosyl-L-methionine <=> Menaquinol + S-Adenosyl-homocysteine + H+  (cytosol)
   Genes: crs:FQB35_03005 or meku:HUW50_26315 or mac:MA_1319 or marf:CJ739_572

8. Nadh:Menaquinone Oxidoreductase (rxn11156_c), EC 1.6.5.2
   NADH + H+ + mql7 <=> NAD + Menaquinol  (cytosol)
   Genes: dat:HRM2_16600 or poa:CW731_01790

9. Tyrosine Transaminase (rxn37937_c), EC 2.6.1.1, 2.6.1.5, 2.6.1.57
   L-Tyrosine + 2-Oxoglutarate <=> p-hydroxyphenylpyruvate + L-Glutamate  (cytosol)
   Genes: cdrk:B9W14_09070 or ful:C4N20_15410 or mdv:C5Q96_00430 or tsh:Tsac_1857 or fva:FV113G1_10970

10. rxn03397_c, EC 2.1.1.201
   2-Octaprenyl-6-methoxy-1,4-benzoquinone + S-Adenosyl-L-methionine => 2-Octaprenyl-3-methyl-6-methoxy-1,4-benzoquinone + S-Adenosyl-homocysteine + H+  (cytosol)
   Genes: crs:FQB35_03005 or meku:HUW50_26315 or mac:MA_1319 or marf:CJ739_572

11. rxn04674 (rxn04674_c), EC 2.1.1.163
   Demethylphylloquinone + S-Adenosyl-L-methionine => Vitamin K1 + S-Adenosyl-homocysteine + H+  (cytosol)
   Genes: crs:FQB35_03005 or meku:HUW50_26315 or mac:MA_1319 or marf:CJ739_572

12. Sephchc Synthase (rxn17648_c), EC 2.2.1.9
   Isochorismate + 2-Oxoglutarate + H+ => 2-Succinyl-5-enolpyruvyl-6-hydroxy-3-cyclohexene-1-carboxylate + CO2  (cytosol)
   Genes: tpi:TREPR_2540

13. 5-Enolpyruvoyl-6-Hydroxy-2-Succinylcyclohex-3-Ene-1-Carboxylate Pyruvate-Lyase [(1R,6R)-6-Hydroxy-2-Succinylcyclohexa-2,4-Diene-1-Carboxylate-Forming] (rxn25492_c), EC 4.2.99.20
   2-Succinyl-5-enolpyruvyl-6-hydroxy-3-cyclohexene-1-carboxylate => Pyruvate + SHCHC  (cytosol)
   Genes: mvz:myaer102_42200

14. (1R,6R)-6-hydroxy-2-succinylcyclohexa-2,4-diene-1-carboxylate hydrolyase (2-succinylbenzoate-forming) (rxn20471_c), EC 4.2.1.113
   SHCHC => Succinylbenzoate + H2O  (cytosol)
   Genes: aseg:NCTC10977_00853

Genes: camu:CA2015_1386, psab:PSAB_06520, cdrk:B9W14_09070, ful:C4N20_15410, mdv:C5Q96_00430, tsh:Tsac_1857, fva:FV113G1_10970, aseg:NCTC10977_00853, crs:FQB35_03005, meku:HUW50_26315, mac:MA_1319, marf:CJ739_572, tpi:TREPR_2540, mvz:myaer102_42200, dat:HRM2_16600, poa:CW731_01790